One subsystem of Synechocystis sp. PCC 6803 (matthiaskoenig/cy3sbml), a genome-scale metabolic model of Synechocystis sp. PCC 6803: 27 reactions and 25 genes.
The model file names no subsystems; reactions are grouped by the subsystem or pathway that their identifiers have in BiGG, VMH, KEGG or MetaCyc, so a group may be only a fragment of its pathway.

reaction | equation | compartment | EC | gene rule | PMID
D-glucose transport in via proton symport (periplasm) | H+ [periplasm] + D-Glucose [periplasm] ⇌ D-Glucose [cytosol] + H+ [cytosol] | several | - | glcP | -
Na+/glutamate symport (periplasm) | Sodium [periplasm] + L-Glutamate [periplasm] → L-Glutamate [cytosol] + Sodium [cytosol] | several | - | gltS | -
L-glutamate transport via proton symport, reversible (periplasm) | H+ [periplasm] + L-Glutamate [periplasm] → L-Glutamate [cytosol] + H+ [cytosol] | several | - | sll1103 and sll1102 and glnH | -
Bicarbonate transport via ABC system (periplasm) | H2O [cytosol] + ATP [cytosol] + Bicarbonate [periplasm] → Phosphate [cytosol] + H+ [cytosol] + ADP [cytosol] + Bicarbonate [cytosol] | several | - | nrtC and cmpA and cmpB and nrtD | -
Bicarbonate transport (Na/HCO3 cotransport periplasme) | Sodium [periplasm] + Bicarbonate [periplasm] → Sodium [cytosol] + Bicarbonate [cytosol] | several | - | slr1512 or sll0834 | -
L-alanine transport via ABC system (periplasm) | H2O [cytosol] + ATP [cytosol] + L-Alanine [periplasm] → Phosphate [cytosol] + H+ [cytosol] + ADP [cytosol] + L-Alanine [cytosol] | several | - | natA and sll0146 and natB and livH and livF | -
L-arginine transport via ABC system (periplasm) | H2O [cytosol] + ATP [cytosol] + L-Arginine [periplasm] → Phosphate [cytosol] + H+ [cytosol] + ADP [cytosol] + L-Arginine [cytosol] | several | 3.6.3.21 | slr1735 and glnH_glnP | -
L-glutamine transport via ABC system (periplasm) | H2O [cytosol] + ATP [cytosol] + L-Glutamine [periplasm] → Phosphate [cytosol] + H+ [cytosol] + ADP [cytosol] + L-Glutamine [cytosol] | several | 3.6.3.21 | (natA and sll0146 and natB and livH and livF) or (slr1735 and glnH_glnP) | -
L-histidine transport via ABC system (periplasm) | H2O [cytosol] + L-Histidine [periplasm] + ATP [cytosol] → Phosphate [cytosol] + L-Histidine [cytosol] + H+ [cytosol] + ADP [cytosol] | several | 3.6.3.21 | (natA and sll0146 and natB and livH and livF) or (slr1735 and glnH_glnP) | -
L-leucine transport via ABC system (periplasm) | H2O [cytosol] + L-Leucine [periplasm] + ATP [cytosol] → L-Leucine [cytosol] + Phosphate [cytosol] + H+ [cytosol] + ADP [cytosol] | several | - | natA and sll0146 and natB and livH and livF | -
L-lysine transport via ABC system (periplasm) | H2O [cytosol] + ATP [cytosol] + L-Lysine [periplasm] → Phosphate [cytosol] + H+ [cytosol] + ADP [cytosol] + L-Lysine [cytosol] | several | 3.6.3.21 | slr1735 and glnH_glnP | -
L-proline transport via ABC system (periplasm) | H2O [cytosol] + L-Proline [periplasm] + ATP [cytosol] → L-Proline [cytosol] + H+ [cytosol] + ADP [cytosol] + Phosphate [cytosol] | several | - | natA and sll0146 and natB and livH and livF | -
Nitrate transport via ABC system (periplasm) | H2O [cytosol] + ATP [cytosol] + Nitrate [periplasm] → Phosphate [cytosol] + H+ [cytosol] + ADP [cytosol] + Nitrate [cytosol] | several | 3.6.3.26 | nrtC and nrtA and nrtD | -
manganese (Mn+2) transport in via proton symport (periplasm) | H+ [periplasm] + Mn2+ [periplasm] → Mn2+ [cytosol] + H+ [cytosol] | several | - | mntB and mntA and mntC | -
H2O transport via diffusion (periplasm) | H2O [periplasm] ⇌ H2O [cytosol] | several | - | apqZ | -
putrescine transport via ABC system (periplasm) | H2O [cytosol] + Putrescine [periplasm] + ATP [cytosol] → Phosphate [cytosol] + H+ [cytosol] + ADP [cytosol] + Putrescine [cytosol] | several | 3.6.3.31 | - | -
putrescine transport in via proton symport | H+ [periplasm] + Putrescine [periplasm] → H+ [cytosol] + Putrescine [cytosol] | several | - | - | -
spermidine transport via ABC system (periplasm) | H2O [cytosol] + ATP [cytosol] + Spermidine [periplasm] → Phosphate [cytosol] + H+ [cytosol] + ADP [cytosol] + Spermidine [cytosol] | several | 3.6.3.31 | - | -
Copper transport via ABC system (periplasm) | Cu2+ [periplasm] + H2O [cytosol] + ATP [cytosol] → Phosphate [cytosol] + Cu2+ [cytosol] + ADP [cytosol] + H+ [cytosol] | several | 3.6.3.4 | slr1950 | -
calcium transport via ABC system (periplasm) | H2O [cytosol] + Calcium [periplasm] + ATP [cytosol] → Phosphate [cytosol] + H+ [cytosol] + ADP [cytosol] + Calcium [cytosol] | several | 3.6.3, 3.6.3.8 | pma1 | -
acetate reversible transport via proton symport (periplasm) | H+ [periplasm] + Acetate [periplasm] ⇌ Acetate [cytosol] + H+ [cytosol] | several | - | - | -
Cyanate transport via proton symport (periplasm) | H+ [periplasm] + Cyanate [periplasm] → H+ [cytosol] + Cyanate [cytosol] | several | - | - | -
hydrogen transport diffusion (periplasm) | H2 [periplasm] ⇌ H2 [cytosol] | several | - | - | -
2-oxoglutarate reversible transport via symport (periplasm) | H+ [periplasm] + 2-Oxoglutarate [periplasm] ⇌ 2-Oxoglutarate [cytosol] + H+ [cytosol] | several | - | - | -
CITt - kt | H+ [periplasm] + Citrate [periplasm] ⇌ H+ [cytosol] + Citrate [cytosol] | several | - | - | -
pyruvate reversible transport via proton symport (periplasm) | H+ [periplasm] + Pyruvate [periplasm] ⇌ Pyruvate [cytosol] + H+ [cytosol] | several | - | - | -
co transport via diffusion (periplasm to cytosol) | Carbon monoxide [periplasm] ⇌ Carbon monoxide [cytosol] | several | - | - | -

Subsystem: Transport, Inner Membrane